queuosine biosynthesis in Streptococcus salivarius
Subsystem of Generated by homology with MetaCyc database (JunGeng/Microbiota-D3), a genome-scale metabolic model of Streptococcus salivarius. It holds 3 reactions and 3 genes.

reaction | equation | compartment | EC | gene rule | PMID
tRNA-guanine transglycosylase | preQ1 + 16S rRNA guanine -> guanine + a 7-aminomethyl-7-deazaguanine at position 34 of a tRNA containing GUN anticodon | system | 2.4.2.29 | WP_038676808.1 | -
tRNA preQ134 S-adenosylmethionine ribosyltransferase-isomerase | S-Adenosyl-L-methionine + a 7-aminomethyl-7-deazaguanine at position 34 of a tRNA containing GUN anticodon -> adenine + L-methionine + H+ + a tRNA epoxyqueuosine | system | 2.4.99.17 | WP_038675521.1 | -
epoxyqueuosine reductase | A(H2) + a tRNA epoxyqueuosine -> an oxidized electron carrier + H2O + a queuosine34 in tRNA | system | 1.17.99.6 | WP_038675902.1 | -

Genes: WP_038675902.1, WP_038676808.1, WP_038675521.1